photosynthesislightreactions in an organism or community that the file does not name
Subsystem of PlantCoreMetabolism v2.0.0 (corihart/Thesis_code), a genome-scale metabolic model of an organism or community that the file does not name. It holds 3 reactions.

reaction | equation | compartment | EC | gene rule | PMID
PSII_RXN_p: PSII-RXN:NIL | 2 PLASTOQUINONE [plastid] + 4 Photon [plastid] + 4 H+ [plastid] + 2 H2O [plastid] -> 2 PLASTOQUINOL_1 [plastid] + 4 H+ [thylakoid] + OXYGEN-MOLECULE [plastid] | several | 1.10.3.- | - | -
1.18.1.2_RXN_p: 1.18.1.2-RXN:Ferredoxin--NADP(+) reductase | NADP + 2 Reduced_ferredoxins + H+ <-> NADPH + 2 Oxidized_ferredoxins | plastid | 1.18.1.2 | - | -
RXN_15479_p: RXN-15479:NIL | Oxidized_ferredoxins + Photon + Plastocyanin_Reduced -> Reduced_ferredoxins + Oxidized_Plastocyanins | plastid | 1.97.1.12 | - | -